A KEGG organism pathway
Organism: Pseudoalteromonas sp. NC201 (Prokaryotes > Bacteria > other Gammaproteobacteria > Pseudoalteromonas)
Projected from a reference pathway through KEGG orthologs, so not all of it need apply to this organism.

Genes
  rpoB (PNC201_01540): DNA-directed RNA polymerase subunit beta [K03043; EC 2.7.7.6]
  rpoC (PNC201_01545): DNA-directed RNA polymerase subunit beta' [K03046; EC 2.7.7.6]
  rpoA (PNC201_16675): DNA-directed RNA polymerase subunit alpha [K03040; EC 2.7.7.6]
  rpoZ (PNC201_02215): DNA-directed RNA polymerase subunit omega [K03060; EC 2.7.7.6]

Name of this pathway: RNA polymerase - Pseudoalteromonas sp. NC201
KEGG pathway psen03020
Class: Genetic Information Processing > Transcription
